# Biosynthesis of secondary metabolites - Cronobacter condimenti (part 3 of 3)
KEGG pathway ccon01110
Organism: Cronobacter condimenti (Prokaryotes > Bacteria > Enterobacteria > Cronobacter)
Projected from a reference pathway through KEGG orthologs, so not all of it need apply to this organism.

## Further reactions
  1,2-Diacyl-sn-glycerol <=> Phosphatidate. ATP + 1,2-Diacyl-sn-glycerol <=> ADP + Phosphatidate (R02240, EC 2.7.1.107). Catalysed by diacylglycerol kinase (ATP): AFK62_17900.
  Phosphatidylcholine <=> (9Z,12Z,15Z)-Octadecatrienoic acid. Phosphatidylcholine + H2O <=> 1-Acyl-sn-glycero-3-phosphocholine + (9Z,12Z,15Z)-Octadecatrienoic acid (R07859, EC 3.1.1.4). Catalysed by phospholipase A1/A2: AFK62_01440.
  Phosphatidylcholine <=> (9Z,12Z,15Z)-Octadecatrienoic acid. Phosphatidylcholine + H2O <=> 2-Acyl-sn-glycero-3-phosphocholine + (9Z,12Z,15Z)-Octadecatrienoic acid (R07860, EC 3.1.1.32). Catalysed by phospholipase A1/A2: AFK62_01440.
  ADP <=> ATP. ATP + NDP <=> ADP + Nucleoside triphosphate (R00331, EC 2.7.4.6). Catalysed by nucleoside-diphosphate kinase: AFK62_14740.
  L-Glutamate 5-semialdehyde <=> L-Glutamyl 5-phosphate. L-Glutamate 5-semialdehyde + Orthophosphate + NADP+ <=> L-Glutamyl 5-phosphate + NADPH + H+ (R03313, EC 1.2.1.41). Catalysed by glutamate-5-semialdehyde dehydrogenase: AFK62_04330.
  N-Acetyl-L-glutamate 5-semialdehyde <=> N-Acetyl-L-glutamate 5-phosphate. N-Acetyl-L-glutamate 5-semialdehyde + Orthophosphate + NADP+ <=> N-Acetyl-L-glutamate 5-phosphate + NADPH + H+ (R03443, EC 1.2.1.38). Catalysed by N-acetyl-gamma-glutamyl-phosphate reductase: AFK62_01100.
  L-Ornithine <=> Putrescine. L-Ornithine <=> Putrescine + CO2 (R00670, EC 4.1.1.17). Catalysed by ornithine decarboxylase: AFK62_06025, AFK62_16915.
  S-Adenosylmethioninamine + Putrescine <=> Spermidine. S-Adenosylmethioninamine + Putrescine <=> 5'-Methylthioadenosine + Spermidine (R01920, EC 2.5.1.16). Catalysed by spermidine synthase: AFK62_03820.
  sn-Glycerol 3-phosphate <=> Glycerone phosphate. sn-Glycerol 3-phosphate + NAD+ <=> Glycerone phosphate + NADH + H+ (R00842, EC 1.1.1.94). Catalysed by glycerol-3-phosphate dehydrogenase (NAD(P)+): AFK62_19500.
  sn-Glycerol 3-phosphate <=> Glycerone phosphate. sn-Glycerol 3-phosphate + NADP+ <=> Glycerone phosphate + NADPH + H+ (R00844, EC 1.1.1.94). Catalysed by glycerol-3-phosphate dehydrogenase (NAD(P)+): AFK62_19500.
  sn-Glycerol 3-phosphate <=> Glycerone phosphate. sn-Glycerol 3-phosphate + FAD <=> Glycerone phosphate + FADH2 (R00848, EC 1.1.5.3). Catalysed by glycerol-3-phosphate dehydrogenase: glpD (AFK62_18725).
  sn-Glycerol 3-phosphate <=> 1-Acyl-sn-glycerol 3-phosphate. sn-Glycerol 3-phosphate + Acyl-CoA <=> 1-Acyl-sn-glycerol 3-phosphate + CoA (R00851, EC 2.3.1.15). Catalysed by glycerol-3-phosphate O-acyltransferase: AFK62_17905.
  sn-Glycerol 3-phosphate <=> 1-Acyl-sn-glycerol 3-phosphate. Acyl phosphate + sn-Glycerol 3-phosphate <=> 1-Acyl-sn-glycerol 3-phosphate + Orthophosphate (R12241, EC 2.3.1.275). Catalysed by acyl phosphate:glycerol-3-phosphate acyltransferase: AFK62_16565.
  D-Ribulose 5-phosphate <=> D-Xylulose 5-phosphate (R01529, EC 5.1.3.1). Catalysed by ribulose-phosphate 3-epimerase: AFK62_18505.
  2-Polyprenyl-6-methoxyphenol <=> 2-Polyprenyl-6-methoxy-1,4-benzoquinone. 2-Polyprenyl-6-methoxyphenol + Oxygen <=> 2-Polyprenyl-6-methoxy-1,4-benzoquinone + H2O (R08773, EC 1.14.13.-). Catalysed by 2-octaprenyl-6-methoxyphenol hydroxylase: AFK62_16195.
  2-Polyprenyl-6-methoxy-1,4-benzoquinone <=> 2-Polyprenyl-3-methyl-6-methoxy-1,4-benzoquinone. 2-Polyprenyl-6-methoxy-1,4-benzoquinone + S-Adenosyl-L-methionine <=> 2-Polyprenyl-3-methyl-6-methoxy-1,4-benzoquinone + S-Adenosyl-L-homocysteine (R08774). Catalysed by demethylmenaquinone methyltransferase / 2-methoxy-6-polyprenyl-1,4-benzoquinol methylase: ubiE.
  2-Polyprenyl-3-methyl-6-methoxy-1,4-benzoquinone <=> 2-Polyprenyl-3-methyl-5-hydroxy-6-methoxy-1,4-benzoquinone. 2-Polyprenyl-3-methyl-6-methoxy-1,4-benzoquinone + Reduced acceptor + Oxygen <=> 2-Polyprenyl-3-methyl-5-hydroxy-6-methoxy-1,4-benzoquinone + Acceptor + H2O (R08775, EC 1.14.13.-). Catalysed by 3-demethoxyubiquinol 3-hydroxylase: ubiF.
  D-Fructose 6-phosphate <=> D-Fructose 1,6-bisphosphate. ATP + D-Fructose 6-phosphate <=> ADP + D-Fructose 1,6-bisphosphate (R00756, EC 2.7.1.11). Catalysed by 6-phosphofructokinase 1: AFK62_19465; 6-phosphofructokinase 2: AFK62_08395.
  D-Fructose 1,6-bisphosphate <=> Glycerone phosphate + D-Glyceraldehyde 3-phosphate (R01068, EC 4.1.2.13). Catalysed by fructose-bisphosphate aldolase, class II: AFK62_16250; fructose-bisphosphate aldolase, class I: AFK62_12745.
  D-Glyceraldehyde 3-phosphate <=> Glycerone phosphate (R01015, EC 5.3.1.1). Catalysed by triosephosphate isomerase (TIM): AFK62_00765.
  D-Glyceraldehyde 3-phosphate <=> 3-Phospho-D-glyceroyl phosphate. D-Glyceraldehyde 3-phosphate + Orthophosphate + NAD+ <=> 3-Phospho-D-glyceroyl phosphate + NADH + H+ (R01061, EC 1.2.1.12). Catalysed by glyceraldehyde 3-phosphate dehydrogenase (phosphorylating): AFK62_04475, AFK62_08235.
  D-Glyceraldehyde 3-phosphate + D-Fructose 6-phosphate <=> D-Erythrose 4-phosphate + D-Xylulose 5-phosphate. D-Fructose 6-phosphate + D-Glyceraldehyde 3-phosphate <=> D-Erythrose 4-phosphate + D-Xylulose 5-phosphate (R01067, EC 2.2.1.1). Catalysed by transketolase: AFK62_12015, AFK62_12020, AFK62_14520, AFK62_16270.
  D-Glyceraldehyde 3-phosphate + Sedoheptulose 7-phosphate <=> D-Xylulose 5-phosphate + D-Ribose 5-phosphate. Sedoheptulose 7-phosphate + D-Glyceraldehyde 3-phosphate <=> D-Ribose 5-phosphate + D-Xylulose 5-phosphate (R01641, EC 2.2.1.1). Catalysed by transketolase: AFK62_12015, AFK62_12020, AFK62_14520, AFK62_16270.
  D-Ribose 5-phosphate <=> 5-Phospho-alpha-D-ribose 1-diphosphate. ATP + D-Ribose 5-phosphate <=> AMP + 5-Phospho-alpha-D-ribose 1-diphosphate (R01049, EC 2.7.6.1). Catalysed by ribose-phosphate pyrophosphokinase: AFK62_10955, AFK62_18385.
  D-Ribose 5-phosphate <=> D-Ribulose 5-phosphate (R01056, EC 5.3.1.6). Catalysed by ribose 5-phosphate isomerase A: AFK62_16225.
  D-Glyceraldehyde 3-phosphate + Sedoheptulose 7-phosphate <=> D-Erythrose 4-phosphate + D-Fructose 6-phosphate. Sedoheptulose 7-phosphate + D-Glyceraldehyde 3-phosphate <=> D-Erythrose 4-phosphate + D-Fructose 6-phosphate (R08575, EC 2.2.1.2). Catalysed by transaldolase: AFK62_03300, AFK62_14515.
  D-Fructose 6-phosphate <=> D-Fructose 1,6-bisphosphate. D-Fructose 1,6-bisphosphate + H2O <=> D-Fructose 6-phosphate + Orthophosphate (R00762, EC 3.1.3.11). Catalysed by fructose-1,6-bisphosphatase II: AFK62_00785; fructose-1,6-bisphosphatase I: AFK62_17200.
  2-Oxoadipate <=> Glutaryl-CoA. 2-Oxoadipate + CoA + NAD+ <=> Glutaryl-CoA + CO2 + NADH + H+ (R01933, EC 1.2.1.-). Catalysed by dihydrolipoyl dehydrogenase: AFK62_03795; 2-oxoglutarate dehydrogenase E2 component (dihydrolipoamide succinyltransferase): AFK62_06145.
  Indole <=> L-Tryptophan. L-Serine + Indole <=> L-Tryptophan + H2O (R00674, EC 4.2.1.20). Catalysed by tryptophan synthase alpha chain: AFK62_10660; tryptophan synthase beta chain: AFK62_10655.
  S-Adenosyl-L-methionine <=> S-Adenosylmethioninamine. S-Adenosyl-L-methionine + H+ <=> S-Adenosylmethioninamine + CO2 (R00178, EC 4.1.1.50). Catalysed by S-adenosylmethionine decarboxylase: AFK62_03815.
  L-Arginine <=> Urea + L-Ornithine. L-Arginine + H2O <=> L-Ornithine + Urea (R00551, EC 3.5.3.1). Catalysed by arginase: AFK62_20485.
  Urea <=> Urea-1-carboxylate. ATP + Urea + HCO3- <=> ADP + Orthophosphate + Urea-1-carboxylate (R00774, EC 6.3.4.6). Catalysed by urea/guanidine carboxylase: AFK62_09845, AFK62_19285.
  Urea-1-carboxylate <=> CO2. Urea-1-carboxylate + H2O <=> 2 CO2 + 2 Ammonia (R00005, EC 3.5.1.54). Catalysed by allophanate hydrolase: AFK62_09850.
  L-Arginine <=> L-Citrulline. L-Arginine + H2O <=> L-Citrulline + Ammonia (R00552, EC 3.5.3.6). Catalysed by arginine deiminase: AFK62_02625.
  L-Arginine <=> Agmatine. L-Arginine <=> Agmatine + CO2 (R00566, EC 4.1.1.19). Catalysed by arginine decarboxylase: AFK62_16285.
  Agmatine <=> Putrescine. Agmatine + H2O <=> Putrescine + Urea (R01157, EC 3.5.3.11). Catalysed by agmatinase: AFK62_16280.
  Prephenate <=> 3-(4-Hydroxyphenyl)pyruvate. Prephenate + NAD+ <=> 3-(4-Hydroxyphenyl)pyruvate + CO2 + NADH + H+ (R01728, EC 1.3.1.12). Catalysed by chorismate mutase / prephenate dehydrogenase: tyrA.
  Isocitrate <=> Oxalosuccinate. Isocitrate + NADP+ <=> Oxalosuccinate + NADPH + H+ (R01899, EC 1.1.1.42). Catalysed by isocitrate dehydrogenase: AFK62_08025.
  Oxalosuccinate <=> 2-Oxoglutarate. Oxalosuccinate <=> 2-Oxoglutarate + CO2 (R00268, EC 1.1.1.42). Catalysed by isocitrate dehydrogenase: AFK62_08025.
  (S)-Malate <=> Oxaloacetate. (S)-Malate + Quinone <=> Oxaloacetate + Hydroquinone (R00361, EC 1.1.5.4). Catalysed by malate dehydrogenase (quinone): AFK62_01065.
  (S)-Malate <=> Fumarate. (S)-Malate <=> Fumarate + H2O (R01082, EC 4.2.1.2). Catalysed by fumarate hydratase, class I: AFK62_09130; fumarate hydratase, class II: fumC (AFK62_09135).
  D-Glucose 1-phosphate <=> alpha-D-Glucose 6-phosphate (R00959, EC 5.4.2.2). Catalysed by phosphoglucomutase: AFK62_06015.
  alpha-D-Glucose 6-phosphate <=> beta-D-Glucose 6-phosphate (R02739, EC 5.1.3.15, 5.3.1.9). Catalysed by glucose-6-phosphate 1-epimerase: AFK62_08230; glucose-6-phosphate isomerase: pgi (AFK62_17980).
  beta-D-Glucose 6-phosphate <=> D-Glucono-1,5-lactone 6-phosphate. beta-D-Glucose 6-phosphate + NADP+ <=> D-Glucono-1,5-lactone 6-phosphate + NADPH + H+ (R02736, EC 1.1.1.363, 1.1.1.49). Catalysed by glucose-6-phosphate 1-dehydrogenase: AFK62_11550.
  D-Glucono-1,5-lactone 6-phosphate <=> 6-Phospho-D-gluconate. D-Glucono-1,5-lactone 6-phosphate + H2O <=> 6-Phospho-D-gluconate (R02035, EC 3.1.1.31). Catalysed by 6-phosphogluconolactonase: AFK62_06315.
  6-Phospho-D-gluconate <=> D-Ribulose 5-phosphate. 6-Phospho-D-gluconate + NADP+ <=> D-Ribulose 5-phosphate + CO2 + NADPH + H+ (R01528, EC 1.1.1.44). Catalysed by 6-phosphogluconate dehydrogenase: AFK62_12510.
  6-Phospho-D-gluconate <=> D-Ribulose 5-phosphate. 6-Phospho-D-gluconate + NAD+ <=> D-Ribulose 5-phosphate + CO2 + NADH + H+ (R10221, EC 1.1.1.343). Catalysed by 6-phosphogluconate dehydrogenase: AFK62_12510.
  beta-D-Glucose 6-phosphate <=> D-Glucono-1,5-lactone 6-phosphate. beta-D-Glucose 6-phosphate + NAD+ <=> D-Glucono-1,5-lactone 6-phosphate + NADH + H+ (R10907, EC 1.1.1.363). Catalysed by glucose-6-phosphate 1-dehydrogenase: AFK62_11550.
  alpha-D-Glucose 6-phosphate <=> beta-D-Fructose 6-phosphate (R02740, EC 5.3.1.9). Catalysed by glucose-6-phosphate isomerase: pgi.
  alpha-D-Glucose 6-phosphate <=> D-Fructose 6-phosphate (R13199, EC 5.3.1.9). Catalysed by glucose-6-phosphate isomerase: pgi.
  D-Glucose 1-phosphate <=> D-Glucose 6-phosphate (R08639, EC 5.4.2.2). Catalysed by phosphoglucomutase: AFK62_06015.
  D-Glucose 6-phosphate <=> D-Glucose. ATP + D-Glucose <=> ADP + D-Glucose 6-phosphate (R00299, EC 2.7.1.2). Catalysed by glucokinase: glk (AFK62_14220).
  D-Gluconic acid <=> 6-Phospho-D-gluconate. ATP + D-Gluconic acid <=> ADP + 6-Phospho-D-gluconate (R01737, EC 2.7.1.12). Catalysed by gluconokinase: gntK (AFK62_18785).
  D-Glucose <=> D-Glucono-1,5-lactone. D-Glucose + Ubiquinone <=> D-Glucono-1,5-lactone + Ubiquinol (R06620, EC 1.1.5.2). Catalysed by quinoprotein glucose dehydrogenase: AFK62_03835, AFK62_13115.
  D-Glucose 6-phosphate <=> D-Fructose 6-phosphate (R00771, EC 5.3.1.9). Catalysed by glucose-6-phosphate isomerase: pgi.
  1D-myo-Inositol 3-phosphate <=> myo-Inositol. 1D-myo-Inositol 3-phosphate + H2O <=> myo-Inositol + Orthophosphate (R01187, EC 3.1.3.25). Catalysed by myo-inositol-1(or 4)-monophosphatase: AFK62_14840.
  myo-Inositol <=> 2,4,6/3,5-Pentahydroxycyclohexanone. myo-Inositol + NAD+ <=> 2,4,6/3,5-Pentahydroxycyclohexanone + NADH + H+ (R01183, EC 1.1.1.18). Catalysed by myo-inositol 2-dehydrogenase / D-chiro-inositol 1-dehydrogenase: AFK62_04565.
  Starch <=> D-Glucose 1-phosphate. Starch + Orthophosphate <=> Amylose + D-Glucose 1-phosphate (R02111, EC 2.4.1.1). Catalysed by glycogen phosphorylase: AFK62_18700, AFK62_18740; 4-alpha-glucanotransferase: malQ (AFK62_18695).
  Starch <=> Maltose + Dextrin. Starch <=> Dextrin + Maltose (R02112, EC 3.2.1.1). Catalysed by alpha-amylase: malS (AFK62_19360); maltose alpha-D-glucosyltransferase / alpha-amylase: AFK62_09450.
  Maltodextrin <=> Maltose. Maltodextrin + H2O <=> Maltose (R11262, EC 3.2.1.1). Catalysed by alpha-amylase: malS; maltose alpha-D-glucosyltransferase / alpha-amylase: AFK62_09450.
  alpha,alpha-Trehalose <=> D-Glucose. alpha,alpha-Trehalose + H2O <=> 2 D-Glucose (R00010, EC 3.2.1.28). Catalysed by alpha,alpha-trehalase: treF (AFK62_09700), treA (AFK62_11125).
  L-Homoserine <=> O-Succinyl-L-homoserine. Succinyl-CoA + L-Homoserine <=> CoA + O-Succinyl-L-homoserine (R01777, EC 2.3.1.46). Catalysed by homoserine O-succinyltransferase/O-acetyltransferase: AFK62_18055.
  O-Succinyl-L-homoserine <=> Succinate + L-Cystathionine. O-Succinyl-L-homoserine + L-Cysteine <=> L-Cystathionine + Succinate (R03260, EC 2.5.1.48). Catalysed by cystathionine gamma-synthase: AFK62_01045.
  Succinate <=> Succinyl-CoA. ATP + Succinate + CoA <=> ADP + Orthophosphate + Succinyl-CoA (R00405, EC 6.2.1.5). Catalysed by succinyl-CoA synthetase alpha subunit: AFK62_06155; succinyl-CoA synthetase beta subunit: sucC (AFK62_06150).
  Succinate <=> Fumarate. Quinone + Succinate <=> Hydroquinone + Fumarate (R02164, EC 1.3.5.1). Catalysed by succinate dehydrogenase flavoprotein subunit: sdhA (AFK62_06130); succinate dehydrogenase iron-sulfur subunit: sdhB (AFK62_06135); succinate dehydrogenase cytochrome b subunit: sdhC (AFK62_06120); succinate dehydrogenase membrane anchor subunit: sdhD (AFK62_06125); succinate dehydrogenase flavoprotein subunit: AFK62_17565; succinate dehydrogenase iron-sulfur subunit: AFK62_17570; succinate dehydrogenase subunit C: AFK62_17575; succinate dehydrogenase subunit D: AFK62_17580.
  L-Threonine <=> Glycine. L-Threonine <=> Glycine + Acetaldehyde (R00751, EC 4.1.2.48). Catalysed by threonine aldolase: AFK62_06850.
  L-Threonine <=> 2-Oxobutanoate. L-Threonine <=> 2-Oxobutanoate + Ammonia (R00996, EC 4.3.1.19). Catalysed by threonine dehydratase: AFK62_01225.
  Zeaxanthin <=> Zeaxanthin diglucoside. Zeaxanthin + 2 UDP-glucose <=> Zeaxanthin diglucoside + 2 UDP (R07574, EC 2.4.1.276). Catalysed by zeaxanthin glucosyltransferase: AFK62_16820.
  Fe-coproporphyrin III <=> Coproporphyrin III. Fe-coproporphyrin III + 2 H+ <=> Coproporphyrin III + Fe2+ (R11329, EC 4.99.1.9). Catalysed by protoporphyrin/coproporphyrin ferrochelatase: AFK62_05385.
  Aminofructose 6-phosphate <=> Iminoerythrose 4-phosphate. Aminofructose 6-phosphate + D-Ribose 5-phosphate <=> Iminoerythrose 4-phosphate + Sedoheptulose 7-phosphate (R06590, EC 2.2.1.1). Catalysed by transketolase: AFK62_12015, AFK62_12020, AFK62_14520, AFK62_16270.
  AMP <=> ADP. ATP + AMP <=> 2 ADP (R00127, EC 2.7.4.3). Catalysed by adenylate kinase: adk (AFK62_05365).
  IMP <=> 1-(5'-Phosphoribosyl)-5-formamido-4-imidazolecarboxamide. IMP + H2O <=> 1-(5'-Phosphoribosyl)-5-formamido-4-imidazolecarboxamide (R01127, EC 3.5.4.10). Catalysed by phosphoribosylaminoimidazolecarboxamide formyltransferase / IMP cyclohydrolase: purH (AFK62_01785).
  IMP <=> Xanthosine 5'-phosphate. IMP + NAD+ + H2O <=> Xanthosine 5'-phosphate + NADH + H+ (R01130, EC 1.1.1.205). Catalysed by IMP dehydrogenase: AFK62_14680.
  Xanthosine 5'-phosphate <=> Xanthine. Xanthosine 5'-phosphate + Diphosphate <=> Xanthine + 5-Phospho-alpha-D-ribose 1-diphosphate (R02142, EC 2.4.2.22, 2.4.2.8). Catalysed by hypoxanthine phosphoribosyltransferase: AFK62_03840; xanthine phosphoribosyltransferase: AFK62_04305.
  Xanthosine 5'-phosphate <=> Xanthosine. Xanthosine 5'-phosphate + H2O <=> Xanthosine + Orthophosphate (R02719, EC 3.1.3.5). Catalysed by 5'-nucleotidase: AFK62_05940; 5'/3'-nucleotidase: surE (AFK62_15650); 5'-nucleotidase / UDP-sugar diphosphatase: ushA (AFK62_05400).
  Xanthosine <=> Xanthine. Xanthosine + Orthophosphate <=> Xanthine + alpha-D-Ribose 1-phosphate (R02297, EC 2.4.2.1). Catalysed by purine-nucleoside phosphorylase: deoD (AFK62_03130); purine/pyrimidine-nucleoside phosphorylase: AFK62_04895.
  L-Asparagine <=> L-Aspartate. ATP + L-Aspartate + Ammonia <=> AMP + Diphosphate + L-Asparagine (R00483, EC 6.3.1.1). Catalysed by aspartate--ammonia ligase: AFK62_19990.
  L-Asparagine <=> L-Aspartate. L-Asparagine + H2O <=> L-Aspartate + Ammonia (R00485, EC 3.5.1.1). Catalysed by L-asparaginase: ansA (AFK62_08255).
  Sulfate <=> Adenylyl sulfate. ATP + Sulfate <=> Diphosphate + Adenylyl sulfate (R00529, EC 2.7.7.4). Catalysed by sulfate adenylyltransferase subunit 1: cysN (AFK62_15685); sulfate adenylyltransferase subunit 2: AFK62_15690.
  L-Asparagine <=> L-Aspartate. ATP + L-Aspartate + L-Glutamine + H2O <=> AMP + Diphosphate + L-Asparagine + L-Glutamate (R00578, EC 6.3.5.4). Catalysed by asparagine synthase (glutamine-hydrolysing): asnB (AFK62_05935).
  N-Acetylornithine <=> L-Ornithine. N-Acetylornithine + H2O <=> Acetate + L-Ornithine (R00669, EC 3.5.1.16). Catalysed by acetylornithine deacetylase: AFK62_01095.
  (S)-Lactate <=> Pyruvate. (S)-Lactate + NAD+ <=> Pyruvate + NADH + H+ (R00703, EC 1.1.1.27). Catalysed by L-lactate dehydrogenase: ldh (AFK62_09765).
  Ethanol <=> Acetaldehyde. Ethanol + NADP+ <=> Acetaldehyde + NADPH + H+ (R00746, EC 1.1.1.2). Catalysed by alcohol/geraniol dehydrogenase (NADP+): AFK62_02710; alcohol dehydrogenase (NADP+): AFK62_09515.
  Ethanol <=> Acetaldehyde. Ethanol + NAD+ <=> Acetaldehyde + NADH + H+ (R00754, EC 1.1.1.1). Catalysed by S-(hydroxymethyl)glutathione dehydrogenase / alcohol dehydrogenase: AFK62_10125; acetaldehyde dehydrogenase / alcohol dehydrogenase: AFK62_10755; alcohol dehydrogenase, propanol-preferring: AFK62_10260; alcohol dehydrogenase: AFK62_00820, AFK62_00900.
  5-Phosphoribosylamine <=> 5-Phospho-alpha-D-ribose 1-diphosphate. 5-Phosphoribosylamine + Diphosphate + L-Glutamate <=> L-Glutamine + 5-Phospho-alpha-D-ribose 1-diphosphate + H2O (R01072, EC 2.4.2.14). Catalysed by amidophosphoribosyltransferase: AFK62_13560.
  L-Leucine <=> 4-Methyl-2-oxopentanoate. L-Leucine + 2-Oxoglutarate <=> 4-Methyl-2-oxopentanoate + L-Glutamate (R01090, EC 2.6.1.42). Catalysed by branched-chain amino acid aminotransferase: AFK62_01215.
  alpha-D-Glucose <=> beta-D-Glucose (R01602, EC 5.1.3.3). Catalysed by aldose 1-epimerase: galM (AFK62_06265).
  beta-D-Glucose <=> beta-D-Glucose 6-phosphate. ATP + beta-D-Glucose <=> ADP + beta-D-Glucose 6-phosphate (R01600, EC 2.7.1.2). Catalysed by glucokinase: glk.
  Apo-[acyl-carrier protein] <=> Acyl-carrier protein. CoA + Apo-[acyl-carrier protein] <=> Adenosine 3',5'-bisphosphate + Acyl-carrier protein (R01625, EC 2.7.8.7). Catalysed by holo-[acyl-carrier protein] synthase: acpS (AFK62_14940); enterobactin synthetase component D / holo-[acyl-carrier protein] synthase: AFK62_05615.
  alpha-D-Glucose <=> alpha-D-Glucose 6-phosphate. ATP + alpha-D-Glucose <=> ADP + alpha-D-Glucose 6-phosphate (R01786, EC 2.7.1.2). Catalysed by glucokinase: glk.
  (S)-3-Hydroxybutanoyl-CoA <=> Acetoacetyl-CoA. (S)-3-Hydroxybutanoyl-CoA + NAD+ <=> Acetoacetyl-CoA + NADH + H+ (R01975, EC 1.1.1.35). Catalysed by 3-hydroxyacyl-CoA dehydrogenase / enoyl-CoA hydratase / 3-hydroxybutyryl-CoA epimerase: fadJ (AFK62_13670); 3-hydroxyacyl-CoA dehydrogenase / enoyl-CoA hydratase / 3-hydroxybutyryl-CoA epimerase / enoyl-CoA isomerase: fadB (AFK62_01565).
  N-Acetylornithine <=> N-Acetyl-L-glutamate 5-semialdehyde. N-Acetylornithine + 2-Oxoglutarate <=> N-Acetyl-L-glutamate 5-semialdehyde + L-Glutamate (R02283, EC 2.6.1.11). Catalysed by acetylornithine/N-succinyldiaminopimelate aminotransferase: argD (AFK62_18430).
  Prunasin <=> Mandelonitrile. Prunasin + H2O <=> Mandelonitrile + D-Glucose (R02558, EC 3.2.1.21). Catalysed by beta-glucosidase: AFK62_12835.
  (R,R)-Butane-2,3-diol <=> (R)-Acetoin. (R,R)-Butane-2,3-diol + NAD+ <=> (R)-Acetoin + NADH + H+ (R02946, EC 1.1.1.4). Catalysed by meso-butanediol dehydrogenase / (S,S)-butanediol dehydrogenase / diacetyl reductase: AFK62_14170.
  Prunasin <=> Amygdalin. Prunasin + D-Glucose <=> Amygdalin + H2O (R02985, EC 3.2.1.21). Catalysed by beta-glucosidase: AFK62_12835.
  (S)-3-Hydroxybutanoyl-CoA <=> Crotonoyl-CoA. (S)-3-Hydroxybutanoyl-CoA <=> Crotonoyl-CoA + H2O (R03026, EC 4.2.1.17). Catalysed by 3-hydroxyacyl-CoA dehydrogenase / enoyl-CoA hydratase / 3-hydroxybutyryl-CoA epimerase: fadJ; 3-hydroxyacyl-CoA dehydrogenase / enoyl-CoA hydratase / 3-hydroxybutyryl-CoA epimerase / enoyl-CoA isomerase: fadB.
  (S,S)-Butane-2,3-diol <=> (S)-Acetoin. (S,S)-Butane-2,3-diol + NAD+ <=> (S)-Acetoin + NADH + H+ (R03707, EC 1.1.1.76). Catalysed by meso-butanediol dehydrogenase / (S,S)-butanediol dehydrogenase / diacetyl reductase: AFK62_14170; meso-butanediol dehydrogenase / (S,S)-butanediol dehydrogenase / diacetyl reductase: AFK62_09520.
  5-Phosphoribosylamine <=> 5'-Phosphoribosylglycinamide. ATP + 5-Phosphoribosylamine + Glycine <=> ADP + Orthophosphate + 5'-Phosphoribosylglycinamide (R04144, EC 6.3.4.13). Catalysed by phosphoribosylamine---glycine ligase: AFK62_01780.
  5'-Phosphoribosylglycinamide <=> 5'-Phosphoribosyl-N-formylglycinamide. 10-Formyltetrahydrofolate + 5'-Phosphoribosylglycinamide <=> Tetrahydrofolate + 5'-Phosphoribosyl-N-formylglycinamide (R04325, EC 2.1.2.2). Catalysed by phosphoribosylglycinamide formyltransferase 1: purN (AFK62_14645).
  5'-Phosphoribosyl-N-formylglycinamide <=> 2-(Formamido)-N1-(5'-phosphoribosyl)acetamidine. ATP + 5'-Phosphoribosyl-N-formylglycinamide + L-Glutamine + H2O <=> ADP + Orthophosphate + 2-(Formamido)-N1-(5'-phosphoribosyl)acetamidine + L-Glutamate (R04463, EC 6.3.5.3). Catalysed by phosphoribosylformylglycinamidine synthase: AFK62_14905.
  2-(Formamido)-N1-(5'-phosphoribosyl)acetamidine <=> Aminoimidazole ribotide. ATP + 2-(Formamido)-N1-(5'-phosphoribosyl)acetamidine <=> ADP + Orthophosphate + Aminoimidazole ribotide (R04208, EC 6.3.3.1). Catalysed by phosphoribosylformylglycinamidine cyclo-ligase: AFK62_14640.
  Aminoimidazole ribotide <=> 5-Carboxyamino-1-(5-phospho-D-ribosyl)imidazole. ATP + Aminoimidazole ribotide + HCO3- <=> ADP + Orthophosphate + 5-Carboxyamino-1-(5-phospho-D-ribosyl)imidazole (R07404, EC 6.3.4.18). Catalysed by 5-(carboxyamino)imidazole ribonucleotide synthase: AFK62_05485.
  5-Carboxyamino-1-(5-phospho-D-ribosyl)imidazole <=> 1-(5-Phospho-D-ribosyl)-5-amino-4-imidazolecarboxylate (R07405, EC 5.4.99.18). Catalysed by 5-(carboxyamino)imidazole ribonucleotide mutase: purE (AFK62_05490).
  1-(5-Phospho-D-ribosyl)-5-amino-4-imidazolecarboxylate <=> 1-(5'-Phosphoribosyl)-5-amino-4-(N-succinocarboxamide)-imidazole. ATP + 1-(5-Phospho-D-ribosyl)-5-amino-4-imidazolecarboxylate + L-Aspartate <=> ADP + Orthophosphate + 1-(5'-Phosphoribosyl)-5-amino-4-(N-succinocarboxamide)-imidazole (R04591, EC 6.3.2.6). Catalysed by phosphoribosylaminoimidazole-succinocarboxamide synthase: AFK62_14585.
  1-(5'-Phosphoribosyl)-5-amino-4-(N-succinocarboxamide)-imidazole <=> 1-(5'-Phosphoribosyl)-5-amino-4-imidazolecarboxamide. 1-(5'-Phosphoribosyl)-5-amino-4-(N-succinocarboxamide)-imidazole <=> Fumarate + 1-(5'-Phosphoribosyl)-5-amino-4-imidazolecarboxamide (R04559, EC 4.3.2.2). Catalysed by adenylosuccinate lyase: AFK62_07995.
  1-(5'-Phosphoribosyl)-5-amino-4-imidazolecarboxamide <=> 1-(5'-Phosphoribosyl)-5-formamido-4-imidazolecarboxamide. 10-Formyltetrahydrofolate + 1-(5'-Phosphoribosyl)-5-amino-4-imidazolecarboxamide <=> Tetrahydrofolate + 1-(5'-Phosphoribosyl)-5-formamido-4-imidazolecarboxamide (R04560, EC 2.1.2.3). Catalysed by phosphoribosylaminoimidazolecarboxamide formyltransferase / IMP cyclohydrolase: purH.
  5'-Phosphoribosylglycinamide <=> 5'-Phosphoribosyl-N-formylglycinamide. Formate + ATP + 5'-Phosphoribosylglycinamide <=> ADP + Orthophosphate + 5'-Phosphoribosyl-N-formylglycinamide (R06974, EC 6.3.1.21). Catalysed by phosphoribosylglycinamide formyltransferase 2: AFK62_11535.
  (2S,3S)-3-Hydroxy-2-methylbutanoyl-CoA <=> 2-Methylacetoacetyl-CoA. (2S,3S)-3-Hydroxy-2-methylbutanoyl-CoA + NAD+ <=> 2-Methylacetoacetyl-CoA + NADH + H+ (R04203, EC 1.1.1.35). Catalysed by 3-hydroxyacyl-CoA dehydrogenase / enoyl-CoA hydratase / 3-hydroxybutyryl-CoA epimerase: fadJ; 3-hydroxyacyl-CoA dehydrogenase / enoyl-CoA hydratase / 3-hydroxybutyryl-CoA epimerase / enoyl-CoA isomerase: fadB.
  (2S,3S)-3-Hydroxy-2-methylbutanoyl-CoA <=> 2-Methylbut-2-enoyl-CoA. (2S,3S)-3-Hydroxy-2-methylbutanoyl-CoA <=> 2-Methylbut-2-enoyl-CoA + H2O (R04204, EC 4.2.1.17). Catalysed by 3-hydroxyacyl-CoA dehydrogenase / enoyl-CoA hydratase / 3-hydroxybutyryl-CoA epimerase: fadJ; 3-hydroxyacyl-CoA dehydrogenase / enoyl-CoA hydratase / 3-hydroxybutyryl-CoA epimerase / enoyl-CoA isomerase: fadB.
  2-Octaprenyl-6-methoxy-1,4-benzoquinone <=> 2-Octaprenyl-3-methyl-6-methoxy-1,4-benzoquinone. 2-Octaprenyl-6-methoxy-1,4-benzoquinone + S-Adenosyl-L-methionine <=> 2-Octaprenyl-3-methyl-6-methoxy-1,4-benzoquinone + S-Adenosyl-L-homocysteine (R04990). Catalysed by demethylmenaquinone methyltransferase / 2-methoxy-6-polyprenyl-1,4-benzoquinol methylase: ubiE.
  2-Octaprenyl-3-methyl-5-hydroxy-6-methoxy-1,4-benzoquinone <=> Ubiquinone-8. 2-Octaprenyl-3-methyl-5-hydroxy-6-methoxy-1,4-benzoquinone + S-Adenosyl-L-methionine <=> Ubiquinone-8 + S-Adenosyl-L-homocysteine (R05614, EC 2.1.1.64). Catalysed by 2-polyprenyl-6-hydroxyphenyl methylase / 3-demethylubiquinone-9 3-methyltransferase: AFK62_13255.
  meso-2,3-Butanediol <=> (R)-Acetoin. meso-2,3-Butanediol + NAD+ <=> (R)-Acetoin + NADH + H+ (R10505, EC 1.1.1.-). Catalysed by meso-butanediol dehydrogenase / (S,S)-butanediol dehydrogenase / diacetyl reductase: AFK62_14170; meso-butanediol dehydrogenase / (S,S)-butanediol dehydrogenase / diacetyl reductase: AFK62_09520.
  Links Benzyl isothiocyanate and Benzylamine. Benzyl isothiocyanate + H2O <=> Benzylamine + Carbonyl sulfide (R13783). Catalysed by isothiocyanate hydrolase: AFK62_08845.
  Links Sinigrin and Sinigrin-6-phosphate. Sinigrin + Protein N(pi)-phospho-L-histidine <=> Sinigrin-6-phosphate + Protein histidine (R13791, EC 2.7.1.-). Catalysed by beta-glucoside PTS system EIICBA component: AFK62_06465, AFK62_20405, AFK62_20575.
  UDP-glucose <=> D-Glucose 1-phosphate. UTP + D-Glucose 1-phosphate <=> Diphosphate + UDP-glucose (R00289, EC 2.7.7.9). Catalysed by UTP--glucose-1-phosphate uridylyltransferase: AFK62_10780, AFK62_12555.
  D-Fructose <=> D-Fructose 6-phosphate. ATP + D-Fructose <=> ADP + D-Fructose 6-phosphate (R00760, EC 2.7.1.4). Catalysed by fructokinase: AFK62_02445, AFK62_04905.
  Sucrose <=> D-Fructose. Sucrose + H2O <=> D-Fructose + D-Glucose (R00801, EC 3.2.1.20, 3.2.1.26). Catalysed by alpha-glucosidase: AFK62_04940, AFK62_05720, AFK62_06615; beta-fructofuranosidase: AFK62_02430.
  UDP-glucose <=> alpha,alpha'-Trehalose 6-phosphate. UDP-glucose + alpha-D-Glucose 6-phosphate <=> UDP + alpha,alpha'-Trehalose 6-phosphate (R02737, EC 2.4.1.15). Catalysed by trehalose 6-phosphate synthase: AFK62_11810, AFK62_18990.
  alpha,alpha'-Trehalose 6-phosphate <=> alpha,alpha-Trehalose. alpha,alpha'-Trehalose 6-phosphate + H2O <=> alpha,alpha-Trehalose + Orthophosphate (R02778, EC 3.1.3.12). Catalysed by trehalose 6-phosphate phosphatase: AFK62_11815.
  Prephytoene diphosphate <=> all-trans-Phytoene + Diphosphate (R07270, EC 2.5.1.32). Catalysed by 15-cis-phytoene synthase: AFK62_16835.
  Enzyme N6-(dihydrolipoyl)lysine + NAD+ <=> Enzyme N6-(lipoyl)lysine + NADH + H+ (R07618, EC 1.8.1.4). Catalysed by dihydrolipoyl dehydrogenase: AFK62_03795.
  Sinigrin-6-phosphate + H2O <=> Allyl isothiocyanate + Sulfate + D-Glucose 6-phosphate (R13792, EC 3.2.1.86). Catalysed by 6-phospho-beta-glucosidase: AFK62_02940, AFK62_06455, AFK62_06460, AFK62_08900, AFK62_16005, AFK62_16160, AFK62_20580.

## Other genes on the map
  glpE (AFK62_18720): thiosulfate sulfurtransferase [K02439; EC 2.8.1.1]
  AFK62_07805: phosphate acyltransferase [K03621; EC 2.3.1.274]
  AFK62_00205: ornithine monooxygenase [K10531; EC 1.14.13.195, 1.14.13.196]
  AFK62_02350: hypothetical protein [K24843]

## Modules complete in this genome
  Valine/isoleucine biosynthesis, pyruvate => valine / 2-oxobutanoate => isoleucine (M00019)
  Cysteine biosynthesis, serine => cysteine (M00021)
  Shikimate pathway, phosphoenolpyruvate + erythrose-4P => chorismate (M00022)
  Tryptophan biosynthesis, chorismate => tryptophan (M00023)
  Phenylalanine biosynthesis, chorismate => phenylpyruvate => phenylalanine (M00024)
  Riboflavin biosynthesis, plants and bacteria, GTP => riboflavin/FMN/FAD (M00125)
  C10-C20 isoprenoid biosynthesis, bacteria (M00364)
  Histidine biosynthesis, PRPP => histidine (M00026)
  Glyoxylate cycle (M00012)
  Menaquinone biosynthesis, chorismate (+ polyprenyl-PP) => menaquinol (M00116)
  Ubiquinone biosynthesis, prokaryotes, chorismate (+ polyprenyl-PP) => ubiquinol (M00117)
  Pantothenate biosynthesis, valine/L-aspartate => pantothenate (M00119)
  Threonine biosynthesis, aspartate => homoserine => threonine (M00018)
  Heme biosynthesis, plants and bacteria, glutamate => heme (M00121)
  C5 isoprenoid biosynthesis, non-mevalonate pathway (M00096)
  Lycopene biosynthesis, geranylgeranyl-PP => lycopene (M00097)
  Trehalose biosynthesis, D-glucose-1P => trehalose (M00565)
  Leucine biosynthesis, 2-oxoisovalerate => 2-oxoisocaproate (M00432)
  Siroheme biosynthesis, glutamyl-tRNA => siroheme (M00846)
  Aerobactin biosynthesis, lysine => aerobactin (M00918)
  Ubiquinone biosynthesis, O2-independent, prokaryotes, chorismate (+ polyprenyl-PP) => ubiquinol (M00989)
